De Novo Triacylglycerol Biosynthesis TG(18:0/22:5(7Z,10Z,13Z,16Z,19Z)/14:1(9Z)) (PW170471)

Organism: Rattus norvegicus
Category: Metabolic
Propagated by homology from PW019694

Reactions among these elements:
1. Dihydroxyacetone phosphate + NADH => Glycerol 3-phosphate + NAD; catalyst: Glycerol-3-phosphate dehydrogenase [NAD(+)], cytoplasmic
2. Stearoyl-CoA + Glycerol 3-phosphate => Coenzyme A + LysoPA(18:0/0:0); catalyst: Glycerol-3-phosphate acyltransferase (Gpat2), glycerol-3-phosphate acyltransferase
3. LysoPA(18:0/0:0) + Clupanodonoyl-CoA => Coenzyme A + PA(18:0/22:5(7Z,10Z,13Z,16Z,19Z)); catalyst: 1-Acyl-sn-glycerol-3-phosphate acyltransferase
4. PA(18:0/22:5(7Z,10Z,13Z,16Z,19Z)) + Water => DG(18:0/22:5(7Z,10Z,13Z,16Z,19Z)/0:0) + Phosphate; catalyst: Phosphatidate phosphatase
5. DG(18:0/22:5(7Z,10Z,13Z,16Z,19Z)/0:0) + Myristoleoyl-CoA => TG(18:0/22:5(7Z,10Z,13Z,16Z,19Z)/14:1(9Z)) + Coenzyme A; catalyst: Diacylglycerol O-acyltransferase

Proteins:
Glycerol-3-phosphate dehydrogenase [NAD(+)], cytoplasmic (Gpd1, Q5I0F4)

Metabolites:
Clupanodonoyl-CoA; Coenzyme A; DG(18:0/22:5(7Z,10Z,13Z,16Z,19Z)/0:0); Dihydroxyacetone phosphate; Glycerol 3-phosphate; Hydrogen Ion; LysoPA(18:0/0:0); Myristoleoyl-CoA; NAD; NADH; PA(18:0/22:5(7Z,10Z,13Z,16Z,19Z)); Phosphate; Stearoyl-CoA; TG(18:0/22:5(7Z,10Z,13Z,16Z,19Z)/14:1(9Z)); Water

Summary:
A triglyceride (TG, triacylglycerol, TAG, or triacylglyceride) is an ester derived from glycerol and three fatty acids. Triglycerides are the main constituents of body fat in humans and other animals, as well as vegetable fat. They are also present in the blood to enable the bidirectional transference of adipose fat and blood glucose from the liver, and are a major component of human skin oils. (Wikipedia) De novo biosynthesis of triglycerides is also known as the phosphatidic acid pathway, and it is mainly associated with the liver and adipose tissue. All membrane-localized enzymes are coloured dark green in the image. First, dihydroxyacetone phosphate (or glycerone phosphate) from glycolysis is used by the cytosolic enzyme glycerol-3-phosphate dehydrogenase [NAD(+)] to synthesize sn-glycerol 3-phosphate. Second, the mitochondrial outer membrane enzyme glycerol-3-phosphate acyltransferase esterifies an acyl-group to the sn-1 position of sn-glycerol 3-phosphate to form 1-acyl-sn-glycerol 3-phosphate (lysophosphatidic acid or LPA). The next three steps are localized to the endoplasmic reticulum membrane. The enzyme 1-acyl-sn-glycerol-3-phosphate acyltransferase converts LPA into phosphatidic acid (1,2-diacyl-sn-glycerol 3-phosphate) by esterifying an acyl-group to the sn-2 position of the glycerol backbone. Next, magnesium-dependent phosphatidate phosphatase catalyzes the conversion of phosphatidic acid into diacylglycerol. Last, the enzyme diacylglycerol O-acyltransferase synthesizes triacylglycerol from diacylglycerol and a fatty acyl-CoA.